Phenolic glycolipid biosynthesis in Mycobacterium tuberculosis H37Rv
Subsystem of Published model iNJ661m, a genome-scale metabolic model of Mycobacterium tuberculosis H37Rv. It holds 3 reactions and 3 genes.
The model file names no subsystems; reactions are grouped by the subsystem or pathway that their identifiers have in BiGG, VMH, KEGG or MetaCyc, so a group may be only a fragment of its pathway.

1. rhamnose phenol phthiocerol dimycocerosate synthesis (RPPDIMAS)
   dTDP-L-rhamnose + phenol-phthiocerol-dimycocerosate-Mtb → dTDP + H + rhamnose-phenol-phthiocerol-dimycocerosate-Mtb  (cytoplasm)
   Genes: Rv2962c

2. rhamnose rhamnose phenol phthiocerol dimycocerosate synthesis (RRPPDIMAS)
   dTDP-L-rhamnose + rhamnose-phenol-phthiocerol-dimycocerosate-Mtb → dTDP + H + rhamnose-rhamnose-phenol-phthiocerol-dimycocerosate-Mtb  (cytoplasm)
   Genes: Rv2958c

3. fucose rhamnose rhamnose phenol phthiocerol dimycocerosate synthesis (FRRPPDIMAS)
   GDP-L-fucose + rhamnose-rhamnose-phenol-phthiocerol-dimycocerosate-Mtb → fucose-rhamnose-rhamnose-phenol-phthiocerol-dimycocerosate-Mtb + GDP + H  (cytoplasm)
   Genes: Rv2957

Genes: Rv2957, Rv2962c, Rv2958c